One subsystem of AGORA2 Escherichia coli PA38, a genome-scale metabolic model of Escherichia coli PA38, version 2.01: 3 reactions and 2 genes.

1. 6, 7-Dihydropteridine Reductase, EC 1.5.1.34
   6,7-dihydrobiopterin + H+ + NADH -> NAD+ + 5,6,7,8-tetrahydrobiopterin  (cytosol)
   Genes: BC11_RS21640

2. GTP Cyclohydrolase I, EC 3.5.4.16
   GTP + H2O -> 7,8-dihydroneopterin 3-triphosphate(4-) + Formate + H+  (cytosol)
   Genes: 1005506.3.2748_1.peg

3. NADPH:6, 7-Dihydropteridine Oxidoreductase Ec:1.5.1.34
   6,7-dihydrobiopterin + H+ + NADPH -> NADP+ + 5,6,7,8-tetrahydrobiopterin  (cytosol)
   Genes: BC11_RS21640

Subsystem: Tetrahydrobiopterin metabolism